Pathway: Microbial metabolism in diverse environments - Tepiditoga spiralis
KEGG pathway ocy01120
Organism: Tepiditoga spiralis (Prokaryotes > Bacteria > Thermotogota > Tepiditoga)
Projected from a reference pathway through KEGG orthologs, so not all of it need apply to this organism.
Class: Pathway map

Pentose phosphate pathway, non-oxidative phase, fructose-6P => ribose-5P (module M00007, complete in this genome):
1. D-Fructose 6-phosphate + D-Glyceraldehyde 3-phosphate <=> D-Erythrose 4-phosphate + D-Xylulose 5-phosphate (R01067, EC 2.2.1.1). Catalysed by transketolase: OSSY52_15330.
2. D-Erythrose 4-phosphate + D-Fructose 6-phosphate <=> Sedoheptulose 7-phosphate + D-Glyceraldehyde 3-phosphate. Sedoheptulose 7-phosphate + D-Glyceraldehyde 3-phosphate <=> D-Erythrose 4-phosphate + D-Fructose 6-phosphate (R08575, EC 2.2.1.2). Catalysed by transaldolase: tal (OSSY52_02440).
3. Sedoheptulose 7-phosphate + D-Glyceraldehyde 3-phosphate <=> D-Ribose 5-phosphate + D-Xylulose 5-phosphate (R01641, EC 2.2.1.1). Catalysed by transketolase: OSSY52_15330.
4. D-Xylulose 5-phosphate <=> D-Ribulose 5-phosphate. D-Ribulose 5-phosphate <=> D-Xylulose 5-phosphate (R01529, EC 5.1.3.1). Catalysed by ribulose-phosphate 3-epimerase: rpe (OSSY52_12330).
5. D-Ribulose 5-phosphate <=> D-Ribose 5-phosphate. D-Ribose 5-phosphate <=> D-Ribulose 5-phosphate (R01056, EC 5.3.1.6). Catalysed by ribose 5-phosphate isomerase B: OSSY52_18400.

Phosphate acetyltransferase-acetate kinase pathway, acetyl-CoA => acetate (module M00579, complete in this genome):
1. Acetyl-CoA <=> Acetyl phosphate. Acetyl-CoA + Orthophosphate <=> CoA + Acetyl phosphate (R00230, EC 2.3.1.8). Catalysed by putative phosphotransacetylase: pduL (OSSY52_09670).
2. Acetyl phosphate <=> Acetate. ATP + Acetate <=> ADP + Acetyl phosphate (R00315, EC 2.7.2.1). Catalysed by acetate kinase: ackA_1 (OSSY52_00670), ackA_2 (OSSY52_01970).

Reductive pentose phosphate cycle (Calvin cycle) (module M00165, partly present):
1. CO2 + D-Ribulose 1,5-bisphosphate <=> 3-Phospho-D-glycerate. Reaction R00024. No gene is listed for this step.
2. 3-Phospho-D-glycerate <=> 3-Phospho-D-glyceroyl phosphate. ATP + 3-Phospho-D-glycerate <=> ADP + 3-Phospho-D-glyceroyl phosphate (R01512, EC 2.7.2.3). Catalysed by phosphoglycerate kinase: pgk_tpi (OSSY52_19800).
3. 3-Phospho-D-glyceroyl phosphate <=> D-Glyceraldehyde 3-phosphate. D-Glyceraldehyde 3-phosphate + Orthophosphate + NAD+ <=> 3-Phospho-D-glyceroyl phosphate + NADH + H+ (R01061, EC 1.2.1.12). Catalysed by glyceraldehyde 3-phosphate dehydrogenase (phosphorylating): gapA (OSSY52_19810).
4. D-Glyceraldehyde 3-phosphate <=> Glycerone phosphate (R01015, EC 5.3.1.1). Catalysed by triosephosphate isomerase (TIM): pgk_tpi.
5. D-Glyceraldehyde 3-phosphate + Glycerone phosphate <=> D-Fructose 1,6-bisphosphate. D-Fructose 1,6-bisphosphate <=> Glycerone phosphate + D-Glyceraldehyde 3-phosphate (R01068, EC 4.1.2.13). Catalysed by fructose-bisphosphate aldolase, class II: OSSY52_00680.
6. D-Fructose 1,6-bisphosphate <=> D-Fructose 6-phosphate. D-Fructose 1,6-bisphosphate + H2O <=> D-Fructose 6-phosphate + Orthophosphate (R00762, EC 3.1.3.11). Catalysed by fructose-1,6-bisphosphatase III: fbp (OSSY52_19610).
7. D-Fructose 6-phosphate + D-Glyceraldehyde 3-phosphate <=> D-Erythrose 4-phosphate + D-Xylulose 5-phosphate. Reaction R01067 (OSSY52_15330), as in step 1 of module M00007.
8. D-Erythrose 4-phosphate + Glycerone phosphate <=> Sedoheptulose 1,7-bisphosphate. Sedoheptulose 1,7-bisphosphate <=> Glycerone phosphate + D-Erythrose 4-phosphate (R01829, EC 4.1.2.13). Catalysed by fructose-bisphosphate aldolase, class II: OSSY52_00680.
9. From the product of step 7: D-Erythrose 4-phosphate + D-Fructose 6-phosphate <=> Sedoheptulose 7-phosphate + D-Glyceraldehyde 3-phosphate. Reaction R08575 (tal), as in step 2 of module M00007.
10. From the product of step 8: Sedoheptulose 1,7-bisphosphate <=> Sedoheptulose 7-phosphate. Reaction R01845. No gene is listed for this step.
11. Sedoheptulose 7-phosphate + D-Glyceraldehyde 3-phosphate <=> D-Ribose 5-phosphate + D-Xylulose 5-phosphate. Reaction R01641 (OSSY52_15330), as in step 3 of module M00007.
12. D-Ribose 5-phosphate <=> D-Ribulose 5-phosphate. Reaction R01056 (OSSY52_18400), as in step 5 of module M00007.
13. From the product of step 11: D-Xylulose 5-phosphate <=> D-Ribulose 5-phosphate. Reaction R01529 (rpe), as in step 4 of module M00007.
14. D-Ribulose 5-phosphate <=> D-Ribulose 1,5-bisphosphate. Reaction R01523. No gene is listed for this step.

Pentose phosphate pathway (Pentose phosphate cycle) (module M00004, partly present):
1. beta-D-Glucose 6-phosphate <=> D-Glucono-1,5-lactone 6-phosphate. Reaction R02736 or R10907. No gene is listed for this step.
2. D-Glucono-1,5-lactone 6-phosphate <=> 6-Phospho-D-gluconate. Reaction R02035. No gene is listed for this step.
3. 6-Phospho-D-gluconate <=> D-Ribulose 5-phosphate. Reaction R01528 or R10221. No gene is listed for this step.
4. D-Ribulose 5-phosphate <=> D-Xylulose 5-phosphate. Reaction R01529 (rpe), as in step 4 of module M00007.
5. From the product of step 3: D-Ribulose 5-phosphate <=> D-Ribose 5-phosphate. Reaction R01056 (OSSY52_18400), as in step 5 of module M00007.
6. D-Ribose 5-phosphate + D-Xylulose 5-phosphate <=> Sedoheptulose 7-phosphate + D-Glyceraldehyde 3-phosphate. Reaction R01641 (OSSY52_15330), as in step 3 of module M00007.
7. Sedoheptulose 7-phosphate + D-Glyceraldehyde 3-phosphate <=> D-Erythrose 4-phosphate + D-Fructose 6-phosphate. Reaction R08575 (tal), as in step 2 of module M00007.
8. D-Erythrose 4-phosphate + D-Xylulose 5-phosphate <=> D-Fructose 6-phosphate + D-Glyceraldehyde 3-phosphate. Reaction R01067 (OSSY52_15330), as in step 1 of module M00007.
9. D-Fructose 6-phosphate <=> alpha-D-Glucose 6-phosphate. alpha-D-Glucose 6-phosphate <=> D-Fructose 6-phosphate (R13199, EC 5.3.1.9). Catalysed by glucose-6-phosphate isomerase: pgi (OSSY52_07040).
10. alpha-D-Glucose 6-phosphate <=> beta-D-Glucose 6-phosphate (R02739, EC 5.3.1.9). Catalysed by glucose-6-phosphate isomerase: pgi.

Incomplete reductive citrate cycle, acetyl-CoA => oxoglutarate (module M00620, partly present):
1. Acetyl-CoA <=> Pyruvate. 2 Reduced ferredoxin + Acetyl-CoA + CO2 + 2 H+ <=> 2 Oxidized ferredoxin + Pyruvate + CoA (R01196, EC 1.2.7.1, 1.2.7.11). Catalysed by pyruvate ferredoxin oxidoreductase alpha subunit: OSSY52_01080, porA (OSSY52_02790); pyruvate ferredoxin oxidoreductase beta subunit: OSSY52_01070, porB (OSSY52_02800); pyruvate ferredoxin oxidoreductase delta subunit: vorD (OSSY52_01090), porD (OSSY52_02780); pyruvate ferredoxin oxidoreductase gamma subunit: OSSY52_01100, porC (OSSY52_02770); 2-oxoglutarate/2-oxoacid ferredoxin oxidoreductase subunit alpha: OSSY52_01620, OSSY52_01890; 2-oxoglutarate/2-oxoacid ferredoxin oxidoreductase subunit beta: OSSY52_01880, OSSY52_21040.
2. Pyruvate <=> Oxaloacetate. Reaction R00344. No gene is listed for this step.
3. Oxaloacetate <=> (S)-Malate. Reaction R00342. No gene is listed for this step.
4. (S)-Malate <=> Fumarate. (S)-Malate <=> Fumarate + H2O (R01082, EC 4.2.1.2). Catalysed by fumarate hydratase subunit alpha: OSSY52_03440; fumarate hydratase subunit beta: OSSY52_03430.
5. Fumarate <=> Succinate. Reaction R10660. No gene is listed for this step.
6. Succinate <=> Succinyl-CoA. ATP + Succinate + CoA <=> ADP + Orthophosphate + Succinyl-CoA (R00405, EC 6.2.1.5). Catalysed by succinyl-CoA synthetase alpha subunit: OSSY52_06750; succinyl-CoA synthetase beta subunit: OSSY52_06740.
7. Succinyl-CoA <=> 2-Oxoglutarate. 2 Reduced ferredoxin + Succinyl-CoA + CO2 + 2 H+ <=> 2 Oxidized ferredoxin + 2-Oxoglutarate + CoA (R01197, EC 1.2.7.11, 1.2.7.3). Catalysed by 2-oxoglutarate/2-oxoacid ferredoxin oxidoreductase subunit alpha: OSSY52_01620, OSSY52_01890; 2-oxoglutarate/2-oxoacid ferredoxin oxidoreductase subunit beta: OSSY52_01880, OSSY52_21040; 2-oxoglutarate ferredoxin oxidoreductase subunit delta: OSSY52_01610, OSSY52_01900; 2-oxoglutarate ferredoxin oxidoreductase subunit gamma: OSSY52_01870, OSSY52_21030.

Further reactions:
  (S)-Methylmalonyl-CoA <=> (R)-Methylmalonyl-CoA. (R)-Methylmalonyl-CoA <=> (S)-Methylmalonyl-CoA (R02765, EC 5.1.99.1). Catalysed by methylmalonyl-CoA/ethylmalonyl-CoA epimerase: mceE (OSSY52_12880).
  (R)-Methylmalonyl-CoA <=> Succinyl-CoA (R00833, EC 5.4.99.2). Catalysed by methylmalonyl-CoA mutase, N-terminal domain: OSSY52_12910; methylmalonyl-CoA mutase, C-terminal domain: OSSY52_12900.
  (S)-3-Hydroxybutanoyl-CoA <=> Acetoacetyl-CoA. (S)-3-Hydroxybutanoyl-CoA + NAD+ <=> Acetoacetyl-CoA + NADH + H+ (R01975, EC 1.1.1.35). Catalysed by 3-hydroxyacyl-CoA dehydrogenase: OSSY52_11590.
  Acetoacetyl-CoA <=> Acetyl-CoA. 2 Acetyl-CoA <=> CoA + Acetoacetyl-CoA (R00238, EC 2.3.1.9). Catalysed by acetyl-CoA C-acetyltransferase: OSSY52_05590, OSSY52_16730.
  Pyruvate <=> Phosphoenolpyruvate. ATP + Pyruvate + Orthophosphate <=> AMP + Phosphoenolpyruvate + Diphosphate (R00206, EC 2.7.9.1). Catalysed by pyruvate, orthophosphate dikinase: OSSY52_01590.
  (R)-3-Hydroxybutanoyl-CoA <=> Crotonoyl-CoA. (R)-3-Hydroxybutanoyl-CoA <=> Crotonoyl-CoA + H2O (R03027, EC 4.2.1.55). Catalysed by 3-hydroxybutyryl-CoA dehydratase: OSSY52_05650.
  (2S)-Ethylmalonyl-CoA <=> (2R)-Ethylmalonyl-CoA (R09979, EC 5.1.99.1). Catalysed by methylmalonyl-CoA/ethylmalonyl-CoA epimerase: mceE.
  2-Oxoglutarate <=> L-Glutamate. L-Glutamate + NADP+ + H2O <=> 2-Oxoglutarate + Ammonia + NADPH + H+ (R00248, EC 1.4.1.13, 1.4.1.3). Catalysed by glutamate dehydrogenase (NAD(P)+): gdhA (OSSY52_09210); glutamate synthase (NADPH) small chain: OSSY52_11070, aspB_2 (OSSY52_16220).
  Glycine <=> L-Serine. 5,10-Methylenetetrahydrofolate + Glycine + H2O <=> Tetrahydrofolate + L-Serine (R00945, EC 2.1.2.1). Catalysed by glycine hydroxymethyltransferase: glyA (OSSY52_01960).
  Hydroxypyruvate <=> D-Glycerate. D-Glycerate + NAD+ <=> Hydroxypyruvate + NADH + H+ (R01388, EC 1.1.1.26). Catalysed by glyoxylate reductase: OSSY52_16690.
  D-Glycerate <=> 2-Phospho-D-glycerate. D-Glycerate + ATP <=> 2-Phospho-D-glycerate + ADP (R08572, EC 2.7.1.165). Catalysed by glycerate 2-kinase: OSSY52_04360.
  2-Phospho-D-glycerate <=> Phosphoenolpyruvate. 2-Phospho-D-glycerate <=> Phosphoenolpyruvate + H2O (R00658, EC 4.2.1.11). Catalysed by enolase 1/2/3: eno (OSSY52_19620).
  (3S)-3-Hydroxyadipyl-CoA <=> 3-Oxoadipyl-CoA. (3S)-3-Hydroxyadipyl-CoA + NAD+ <=> 3-Oxoadipyl-CoA + NADH + H+ (R06941, EC 1.1.1.157, 1.1.1.35). Catalysed by 3-hydroxyacyl-CoA dehydrogenase: OSSY52_11590.
  Formate + Tetrahydrofolate <=> 10-Formyltetrahydrofolate. Tetrahydrofolate + Formate + ATP <=> ADP + Orthophosphate + 10-Formyltetrahydrofolate (R00943, EC 6.3.4.3). Catalysed by formate--tetrahydrofolate ligase: fhs (OSSY52_16260).
  10-Formyltetrahydrofolate <=> 5,10-Methenyltetrahydrofolate. 5,10-Methenyltetrahydrofolate + H2O <=> 10-Formyltetrahydrofolate + H+ (R01655, EC 3.5.4.9). Catalysed by methylenetetrahydrofolate dehydrogenase (NADP+) / methenyltetrahydrofolate cyclohydrolase: folD_1 (OSSY52_16250).
  5,10-Methenyltetrahydrofolate <=> 5,10-Methylenetetrahydrofolate. 5,10-Methylenetetrahydrofolate + NADP+ <=> 5,10-Methenyltetrahydrofolate + NADPH (R01220, EC 1.5.1.5). Catalysed by methylenetetrahydrofolate dehydrogenase (NADP+) / methenyltetrahydrofolate cyclohydrolase: folD_1.
  5,10-Methylenetetrahydrofolate <=> 5-Methyltetrahydrofolate. 5-Methyltetrahydrofolate + NAD+ <=> 5,10-Methylenetetrahydrofolate + NADH + H+ (R07168, EC 1.5.1.54). Catalysed by methylenetetrahydrofolate reductase (NADH): metF (OSSY52_04170).
  (2R)-O-Phospho-3-sulfolactate <=> (2R)-3-Sulfolactate. (2R)-O-Phospho-3-sulfolactate + H2O <=> (2R)-3-Sulfolactate + Orthophosphate (R05789, EC 3.1.3.71). Catalysed by 2-phosphosulfolactate phosphatase: comB (OSSY52_06300).
  L-Aspartate <=> 4-Phospho-L-aspartate. ATP + L-Aspartate <=> ADP + 4-Phospho-L-aspartate (R00480, EC 2.7.2.4). Catalysed by aspartate kinase: OSSY52_04200, OSSY52_09980.
  4-Phospho-L-aspartate <=> L-Aspartate 4-semialdehyde. L-Aspartate 4-semialdehyde + Orthophosphate + NADP+ <=> 4-Phospho-L-aspartate + NADPH + H+ (R02291, EC 1.2.1.11). Catalysed by aspartate-semialdehyde dehydrogenase: OSSY52_10030.
  D-Fructose 6-phosphate <=> D-Fructose 1,6-bisphosphate. ATP + D-Fructose 6-phosphate <=> ADP + D-Fructose 1,6-bisphosphate (R00756, EC 2.7.1.11). Catalysed by 6-phosphofructokinase 1: pfkA (OSSY52_15090); ATP-dependent phosphofructokinase / diphosphate-dependent phosphofructokinase: pfp_1 (OSSY52_01500), OSSY52_08530, pfp_2 (OSSY52_15520).
  Oxaloacetate <=> Phosphoenolpyruvate. ATP + Oxaloacetate <=> ADP + Phosphoenolpyruvate + CO2 (R00341, EC 4.1.1.49). Catalysed by phosphoenolpyruvate carboxykinase (ATP): OSSY52_21270.
  Acetaldehyde <=> Acetate. Acetaldehyde + NAD+ + H2O <=> Acetate + NADH + H+ (R00710, EC 1.2.1.3). Catalysed by aldehyde dehydrogenase (NAD+): OSSY52_20070.
  Glycolate <=> Glyoxylate. Glycolate + NAD+ <=> Glyoxylate + NADH + H+ (R00717, EC 1.1.1.26). Catalysed by glyoxylate reductase: OSSY52_16690.
  Pyruvate <=> Phosphoenolpyruvate. ATP + Pyruvate <=> ADP + Phosphoenolpyruvate (R00200, EC 2.7.1.40). Catalysed by pyruvate kinase: pyk (OSSY52_15100).
  Pyruvate <=> Acetyl-CoA. Pyruvate + CoA + NAD+ <=> Acetyl-CoA + CO2 + NADH + H+ (R00209, EC 1.2.1.104). Catalysed by dihydrolipoyl dehydrogenase: OSSY52_16020, OSSY52_21100.
  (S)-3-Hydroxybutanoyl-CoA <=> Acetoacetyl-CoA. (S)-3-Hydroxybutanoyl-CoA + NADP+ <=> Acetoacetyl-CoA + NADPH + H+ (R01976, EC 1.1.1.157). Catalysed by 3-hydroxybutyryl-CoA dehydrogenase: OSSY52_11590.
  L-Glutamate <=> L-Glutamine. 2 L-Glutamate + NADP+ <=> L-Glutamine + 2-Oxoglutarate + NADPH + H+ (R00114, EC 1.4.1.13). Catalysed by glutamate synthase (NADPH) small chain: OSSY52_11070, aspB_2.
  L-Glutamate <=> 2-Oxoglutarate. L-Glutamate + NAD+ + H2O <=> 2-Oxoglutarate + Ammonia + NADH + H+ (R00243, EC 1.4.1.3). Catalysed by glutamate dehydrogenase (NAD(P)+): gdhA.
  2-Oxoglutarate <=> Succinyl-CoA. 2-Oxoglutarate + CoA + NAD+ <=> Succinyl-CoA + CO2 + NADH + H+ (R08549, EC 1.2.1.105). Catalysed by dihydrolipoyl dehydrogenase: OSSY52_16020, OSSY52_21100.
  Glycerone phosphate <=> Methylglyoxal. Glycerone phosphate <=> Methylglyoxal + Orthophosphate (R01016, EC 4.2.3.3). Catalysed by methylglyoxal synthase: mgsA (OSSY52_13740).
  D-Fructose 6-phosphate <=> D-Fructose 1,6-bisphosphate. Diphosphate + D-Fructose 6-phosphate <=> Orthophosphate + D-Fructose 1,6-bisphosphate (R00764, EC 2.7.1.90). Catalysed by ATP-dependent phosphofructokinase / diphosphate-dependent phosphofructokinase: pfp_1, OSSY52_08530, pfp_2.
  D-Ribose 5-phosphate <=> 5-Phospho-alpha-D-ribose 1-diphosphate. ATP + D-Ribose 5-phosphate <=> AMP + 5-Phospho-alpha-D-ribose 1-diphosphate (R01049, EC 2.7.6.1). Catalysed by ribose-phosphate pyrophosphokinase: prs (OSSY52_06160).
  Glutaconyl-1-CoA <=> Crotonoyl-CoA. Glutaconyl-1-CoA <=> Crotonoyl-CoA + CO2 (R03028, EC 1.3.8.6, 7.2.4.5). Catalysed by carboxybiotin decarboxylase: OSSY52_01600; glutaconyl-CoA/methylmalonyl-CoA decarboxylase subunit gamma: OSSY52_12850; glutaconyl-CoA/methylmalonyl-CoA decarboxylase subunit delta: OSSY52_12860.
  L-Serine <=> O-Acetyl-L-serine. L-Serine + Acetyl-CoA <=> O-Acetyl-L-serine + CoA (R00586, EC 2.3.1.30). Catalysed by serine O-acetyltransferase: OSSY52_20350.
  Hydrogen sulfide + O-Acetyl-L-serine <=> Acetate + L-Cysteine. O-Acetyl-L-serine + Hydrogen sulfide <=> L-Cysteine + Acetate (R00897, EC 2.5.1.47). Catalysed by cysteine synthase: OSSY52_01440, OSSY52_20340.
  L-Serine <=> 5,10-Methylenetetrahydromethanopterin. L-Serine + 5,6,7,8-Tetrahydromethanopterin <=> 5,10-Methylenetetrahydromethanopterin + Glycine + H2O (R09099, EC 2.1.2.1). Catalysed by glycine hydroxymethyltransferase: glyA.
  2-Phospho-D-glycerate <=> 3-Phospho-D-glycerate (R01518, EC 5.4.2.11). Catalysed by 2,3-bisphosphoglycerate-dependent phosphoglycerate mutase: gpmA (OSSY52_11230).
  alpha-D-Glucose 6-phosphate <=> beta-D-Fructose 6-phosphate (R02740, EC 5.3.1.9). Catalysed by glucose-6-phosphate isomerase: pgi.
  L-Aspartate 4-semialdehyde <=> (2S,4S)-4-Hydroxy-2,3,4,5-tetrahydrodipicolinate. L-Aspartate 4-semialdehyde + Pyruvate <=> (2S,4S)-4-Hydroxy-2,3,4,5-tetrahydrodipicolinate + H2O (R10147, EC 4.3.3.7). Catalysed by 4-hydroxy-tetrahydrodipicolinate synthase: dapA (OSSY52_10010).
  Xanthine <=> Urate. Xanthine + NAD+ + H2O <=> Urate + NADH + H+ (R02103, EC 1.17.1.4). Catalysed by xanthine dehydrogenase FAD-binding subunit: xdhB2 (OSSY52_01400).
  Ammonia <=> L-Glutamine. ATP + L-Glutamate + Ammonia <=> ADP + Orthophosphate + L-Glutamine (R00253, EC 6.3.1.2). Catalysed by glutamine synthetase: glnA (OSSY52_01200), OSSY52_15410.
  3'-Phosphoadenylyl sulfate <=> Adenylyl sulfate. 3'-Phosphoadenylyl sulfate + H2O <=> Adenylyl sulfate + Orthophosphate (R00508, EC 3.1.3.7). Catalysed by bifunctional oligoribonuclease and PAP phosphatase NrnA: OSSY52_22140.
  Carbamoyl phosphate <=> Ammonia + CO2. ATP + Ammonia + HCO3- <=> ADP + Carbamoyl phosphate + H2O (R00150, EC 2.7.2.2). Catalysed by carbamate kinase: yqeA (OSSY52_04330).
  UDP-glucose <=> UDP-glucuronate. UDP-glucose + H2O + 2 NAD+ <=> UDP-glucuronate + 2 NADH + 2 H+ (R00286, EC 1.1.1.22). Catalysed by UDPglucose 6-dehydrogenase: OSSY52_03520.
  O-Phospho-L-serine <=> L-Serine. O-Phospho-L-serine + H2O <=> L-Serine + Orthophosphate (R00582, EC 3.1.3.3). Catalysed by phosphoserine phosphatase: OSSY52_16330.
  Ethanol <=> Acetaldehyde. Ethanol + NAD+ <=> Acetaldehyde + NADH + H+ (R00754, EC 1.1.1.1). Catalysed by alcohol dehydrogenase: yiaY (OSSY52_19190).
  D-Fructose 1-phosphate <=> Glycerone phosphate. D-Fructose 1-phosphate <=> Glycerone phosphate + D-Glyceraldehyde (R02568, EC 4.1.2.13). Catalysed by fructose-bisphosphate aldolase, class II: OSSY52_00680.
  beta-D-Glucose <=> beta-D-Glucose 6-phosphate. ATP + beta-D-Glucose <=> ADP + beta-D-Glucose 6-phosphate (R01600, EC 2.7.1.2). Catalysed by glucokinase: OSSY52_13390.
  alpha-D-Glucose <=> alpha-D-Glucose 6-phosphate. ATP + alpha-D-Glucose <=> ADP + alpha-D-Glucose 6-phosphate (R01786, EC 2.7.1.2). Catalysed by glucokinase: OSSY52_13390.
  D-Glucose 1-phosphate <=> alpha-D-Glucose 6-phosphate (R00959, EC 5.4.2.2). Catalysed by phosphoglucomutase: pgm_1 (OSSY52_01260), OSSY52_15900.
  Butanoyl-CoA <=> Crotonoyl-CoA. Butanoyl-CoA + FAD <=> FADH2 + Crotonoyl-CoA (R01175, EC 1.3.8.1). Catalysed by butyryl-CoA dehydrogenase: bcd2 (OSSY52_00230).
  Benzoyl phosphate <=> Benzoate. Benzoyl phosphate + H2O <=> Benzoate + Orthophosphate (R01421, EC 3.6.1.7). Catalysed by acylphosphatase: acyP (OSSY52_17260).
  O-Phospho-L-homoserine <=> L-Threonine. O-Phospho-L-homoserine + H2O <=> L-Threonine + Orthophosphate (R01466, EC 4.2.3.1). Catalysed by threonine synthase: OSSY52_07530.
  N-Succinyl-LL-2,6-diaminoheptanedioate <=> LL-2,6-Diaminoheptanedioate. N-Succinyl-LL-2,6-diaminoheptanedioate + H2O <=> Succinate + LL-2,6-Diaminoheptanedioate (R02734, EC 3.5.1.18). Catalysed by succinyl-diaminopimelate desuccinylase: OSSY52_18230.
  meso-2,6-Diaminoheptanedioate <=> L-Lysine. meso-2,6-Diaminoheptanedioate <=> L-Lysine + CO2 (R00451, EC 4.1.1.20). Catalysed by diaminopimelate decarboxylase: OSSY52_10020, lisA (OSSY52_11940).
  L-Fuculose 1-phosphate <=> (S)-Lactaldehyde + Glycerone phosphate. L-Fuculose 1-phosphate <=> Glycerone phosphate + (S)-Lactaldehyde (R02262, EC 4.1.2.17). Catalysed by L-fuculose-phosphate aldolase: OSSY52_10730.
  D-Allose 6-phosphate <=> D-Allulose 6-phosphate (R09030, EC 5.3.1.6). Catalysed by ribose 5-phosphate isomerase B: OSSY52_18400.
  3-Hydroxy-5-methylhex-4-enoyl-CoA <=> 5-Methyl-3-oxo-4-hexenoyl-CoA. 3-Hydroxy-5-methylhex-4-enoyl-CoA + NAD+ <=> 5-Methyl-3-oxo-4-hexenoyl-CoA + NADH + H+ (R08094, EC 1.1.1.35). Catalysed by 3-hydroxyacyl-CoA dehydrogenase: OSSY52_11590.
  2,3,4,5-Tetrahydrodipicolinate <=> (2S,4S)-4-Hydroxy-2,3,4,5-tetrahydrodipicolinate. 2,3,4,5-Tetrahydrodipicolinate + NAD+ + H2O <=> (2S,4S)-4-Hydroxy-2,3,4,5-tetrahydrodipicolinate + NADH + H+ (R04198, EC 1.17.1.8). Catalysed by 4-hydroxy-tetrahydrodipicolinate reductase: dapB (OSSY52_10000).
  2,3,4,5-Tetrahydrodipicolinate <=> (2S,4S)-4-Hydroxy-2,3,4,5-tetrahydrodipicolinate. 2,3,4,5-Tetrahydrodipicolinate + NADP+ + H2O <=> (2S,4S)-4-Hydroxy-2,3,4,5-tetrahydrodipicolinate + NADPH + H+ (R04199, EC 1.17.1.8). Catalysed by 4-hydroxy-tetrahydrodipicolinate reductase: dapB.
  N-Succinyl-LL-2,6-diaminoheptanedioate <=> N-Succinyl-2-L-amino-6-oxoheptanedioate. N-Succinyl-LL-2,6-diaminoheptanedioate + 2-Oxoglutarate <=> N-Succinyl-2-L-amino-6-oxoheptanedioate + L-Glutamate (R04475, EC 2.6.1.17). Catalysed by acetylornithine/N-succinyldiaminopimelate aminotransferase: argD (OSSY52_09970).
  Chloroacetaldehyde <=> Chloroacetic acid. Chloroacetaldehyde + NAD+ + H2O <=> Chloroacetic acid + NADH + H+ (R05286, EC 1.2.1.3). Catalysed by aldehyde dehydrogenase (NAD+): OSSY52_20070.
  trans-3-Chloro-2-propene-1-ol <=> trans-3-Chloroallyl aldehyde. trans-3-Chloro-2-propene-1-ol + NAD+ <=> trans-3-Chloroallyl aldehyde + NADH + H+ (R05233, EC 1.1.1.1). Catalysed by alcohol dehydrogenase: yiaY.
  trans-3-Chloroallyl aldehyde <=> trans-3-Chloroacrylic acid. trans-3-Chloroallyl aldehyde + H2O <=> trans-3-Chloroacrylic acid + 2 H+ (R05237, EC 1.2.1.3). Catalysed by aldehyde dehydrogenase (NAD+): OSSY52_20070.
  cis-3-Chloro-2-propene-1-ol <=> cis-3-Chloroallyl aldehyde. cis-3-Chloro-2-propene-1-ol + NAD+ <=> cis-3-Chloroallyl aldehyde + NADH + H+ (R05234, EC 1.1.1.1). Catalysed by alcohol dehydrogenase: yiaY.
  cis-3-Chloroallyl aldehyde <=> cis-3-Chloroacrylic acid. cis-3-Chloroallyl aldehyde + H2O <=> cis-3-Chloroacrylic acid + 2 H+ (R05238, EC 1.2.1.3). Catalysed by aldehyde dehydrogenase (NAD+): OSSY52_20070.
  1-Hydroxymethylnaphthalene <=> 1-Naphthaldehyde. 1-Hydroxymethylnaphthalene + NAD+ <=> 1-Naphthaldehyde + NADH + H+ (R06917, EC 1.1.1.1). Catalysed by alcohol dehydrogenase: yiaY.
  (2-Naphthyl)methanol <=> 2-Naphthaldehyde. (2-Naphthyl)methanol + NAD+ <=> 2-Naphthaldehyde + NADH + H+ (R06927, EC 1.1.1.1). Catalysed by alcohol dehydrogenase: yiaY.
  3-Hydroxy-5-oxohexanoate <=> 3-Hydroxy-5-oxohexanoyl-CoA. 3-Hydroxy-5-oxohexanoate + Acetyl-CoA <=> 3-Hydroxy-5-oxohexanoyl-CoA + Acetate (R07832, EC 2.8.3.8). Catalysed by acetate CoA/acetoacetate CoA-transferase alpha subunit: OSSY52_05710; acetate CoA/acetoacetate CoA-transferase beta subunit: OSSY52_05700.
  2,4-Diamino-6-nitrotoluene <=> 2,4-Diamino-6-hydroxylaminotoluene (R08034, EC 1.2.7.1). Catalysed by pyruvate ferredoxin oxidoreductase alpha subunit: OSSY52_01080, porA; pyruvate ferredoxin oxidoreductase beta subunit: OSSY52_01070, porB; pyruvate ferredoxin oxidoreductase delta subunit: vorD, porD; pyruvate ferredoxin oxidoreductase gamma subunit: OSSY52_01100, porC.

Modules complete in this genome:
  Pentose phosphate pathway, non-oxidative phase, fructose-6P => ribose-5P (M00007)
  Phosphate acetyltransferase-acetate kinase pathway, acetyl-CoA => acetate (M00579)

Related pathways:
  Glycolysis / Gluconeogenesis; Citrate cycle (TCA cycle); Pentose phosphate pathway; Fructose and mannose metabolism; Ascorbate and aldarate metabolism; Purine metabolism; Glycine, serine and threonine metabolism; Lysine biosynthesis; Lysine degradation; Tyrosine metabolism; Benzoate degradation; Pyruvate metabolism; Chloroalkane and chloroalkene degradation; Naphthalene degradation; Aminobenzoate degradation; Glyoxylate and dicarboxylate metabolism; Methane metabolism; Carbon fixation by Calvin cycle; Other carbon fixation pathways; Vitamin B6 metabolism; Nicotinate and nicotinamide metabolism; Nitrogen metabolism; Sulfur metabolism
